Clostridium_innocuum_HFG2 (aitorres2/Analysis-of-Metabolic-Interactions-in-a-Synthetic-Consortium-Including-Butyrogenic-Gut-Microbes): L-asparagine degradation III (mammalian)
Organism: [Clostridium] innocuum
9 reactions and 4 genes.

1. L-Asparagine amidohydrolase, EC 3.5.1.38, 3.5.1.1
   H2O + L-Asparagine => NH3 + L-Aspartate  (cytosol)
   Genes: contig_9_151248_150259
   KEGG R00485; MetaNetX MNXR96056

2. L-Aspartate:2-oxoglutarate aminotransferase, EC 2.6.1.1
   2-Oxoglutarate + L-Aspartate <=> L-Glutamate + Oxaloacetate  (cytosol)
   Genes: contig_19_103445_104590
   KEGG R00355; MetaNetX MNXR96079

3. L-Phenylalanine:2-oxoglutarate aminotransferase, EC 2.6.1.1, 2.6.1.57, 2.6.1.27
   2-Oxoglutarate + L-Phenylalanine <=> L-Glutamate + Phenylpyruvate  (cytosol)
   Genes: contig_19_103445_104590 or contig_9_307108_305942
   MetaNetX MNXR102631

4. L-Tyrosine:2-oxoglutarate aminotransferase, EC 2.6.1.1
   2-Oxoglutarate + L-Tyrosine <=> L-Glutamate + p-hydroxyphenylpyruvate  (cytosol)
   Genes: contig_19_103445_104590 or contig_9_307108_305942
   KEGG R00734; MetaNetX MNXR105000

5. L-Cysteine:2-oxoglutarate aminotransferase, EC 2.6.1.1
   2-Oxoglutarate + L-Cysteine <=> L-Glutamate + Mercaptopyruvate  (cytosol)
   Genes: contig_19_103445_104590
   KEGG R00895, R00896; MetaNetX MNXR96990

6. L-Cysteate:2-oxoglutarate aminotransferase, EC 2.6.1.1
   2-Oxoglutarate + L-Cysteate <=> L-Glutamate + 3-Sulfopyruvate  (cytosol)
   Genes: contig_19_103445_104590
   KEGG R02433; MetaNetX MNXR95161

7. 3-Sulfino-L-alanine:2-oxoglutarate aminotransferase, EC 2.6.1.1
   2-Oxoglutarate + 3-Sulfinoalanine <=> L-Glutamate + 3-Sulfinopyruvate  (cytosol)
   Genes: contig_19_103445_104590
   KEGG R02619; MetaNetX MNXR107620

8. L-erythro-4-Hydroxyglutamate:2-oxoglutarate aminotransferase, EC 2.6.1.1
   2-Oxoglutarate + (2S,4R)-2-amino-4-hydroxypentanedioate <=> L-Glutamate + (2R)-2-hydroxy-4-oxopentanedioate  (cytosol)
   Genes: contig_19_103445_104590

9. N4-(beta-N-Acetyl-D-glucosaminyl)-L-asparagine amidohydrolase, EC 3.5.1.26, 3.5.1.37
   H2O + N4-(Acetyl-beta-D-glucosaminyl)asparagine <=> H+ + L-Aspartate + N-Acetyl-beta-D-glucosaminylamine  (cytosol)
   Genes: contig_19_81591_82415
   KEGG R03421; MetaNetX MNXR108158

Genes: contig_19_103445_104590, contig_9_151248_150259, contig_9_307108_305942, contig_19_81591_82415